Transport in an organism or community that the file does not name (part 1 of 3)
Subsystem of S78_minglc_871_04-11-2021 (andreas-wagner-uzh/community-assembly-2022), a genome-scale metabolic model of an organism or community that the file does not name. It holds 775 reactions.
The model file names no subsystems; reactions are grouped by the subsystem or pathway that their identifiers have in BiGG, VMH, KEGG or MetaCyc, so a group may be only a fragment of its pathway.

reaction | equation | compartment | EC | gene rule | PMID
ijo1366_T_ECOLI_1392_14GLUCANtexi | 14glucan [extracellular space] => 14glucan [periplasm] | several | - | - | -
ijo1366_T_ECOLI_1393_14GLUCANabcpp | 14glucan [periplasm] + H2O [cytosol] + ATP [cytosol] => 14glucan [cytosol] + ADP [cytosol] + Phosphate [cytosol] + H+ [cytosol] | several | - | - | -
ijo1366_T_ECOLI_2034_SULFACtex | sulfac [extracellular space] <=> sulfac [periplasm] | several | - | - | -
ijo1366_T_ECOLI_1633_SULFACabcpp | H2O [cytosol] + ATP [cytosol] + sulfac [periplasm] => ADP [cytosol] + Phosphate [cytosol] + H+ [cytosol] + Sulfoacetate [cytosol] | several | - | - | -
ECOLI_1464_ACOLIPAtex_nottransport | acolipa [periplasm] => acolipa [extracellular space] | several | - | - | -
ijo1366_T_ECOLI_1935_MALDtex | D-Malate [extracellular space] <=> D-Malate [periplasm] | several | - | - | -
ijo1366_T_ECOLI_1367_MALDt2_2pp | 2 H+ [periplasm] + D-Malate [periplasm] => 2 H+ [cytosol] + mal-D [cytosol] | several | - | - | -
ijo1366_T_ECOLI_1818_GLYCAtex | Glycerate [extracellular space] <=> Glycerate [periplasm] | several | - | - | -
ijo1366_T_ECOLI_1819_GLYCAt2rpp | H+ [periplasm] + Glycerate [periplasm] <=> H+ [cytosol] + glyc-R [cytosol] | several | - | - | -
ijo1366_T_ECOLI_1544_CTBTabcpp | H2O [cytosol] + ATP [cytosol] + 4-(Trimethylammonio)but-2-enoate [periplasm] => ADP [cytosol] + Phosphate [cytosol] + H+ [cytosol] + 4-(Trimethylammonio)but-2-enoate [cytosol] | several | - | - | -
ijo1366_T_ECOLI_1677_CTBTt2rpp | H+ [periplasm] + 4-(Trimethylammonio)but-2-enoate [periplasm] <=> H+ [cytosol] + 4-(Trimethylammonio)but-2-enoate [cytosol] | several | - | - | -
ijo1366_T_ECOLI_1603_PA181abcpp | H2O [cytosol] + ATP [cytosol] + 1,2-dioctadec-11-enoyl-sn-glycerol 3-phosphate [cytosol] => ADP [cytosol] + Phosphate [cytosol] + H+ [cytosol] + pa181 [periplasm] | several | - | - | -
ijo1366_T_ECOLI_1693_DAMPtex | dAMP [extracellular space] <=> dAMP [periplasm] | several | - | - | -
ijo1366_T_ECOLI_1997_ORNtex | 2,5-Diaminopentanoate [extracellular space] <=> 2,5-Diaminopentanoate [periplasm] | several | - | - | -
ijo1366_T_ECOLI_1596_ORNabcpp | H2O [cytosol] + ATP [cytosol] + 2,5-Diaminopentanoate [periplasm] => ADP [cytosol] + Phosphate [cytosol] + H+ [cytosol] + orn [cytosol] | several | - | - | -
ijo1366_T_ECOLI_1996_PTRCORNt7pp | ptrc [periplasm] + orn [cytosol] <=> Putrescine [cytosol] + 2,5-Diaminopentanoate [periplasm] | several | - | - | -
ijo1366_T_ECOLI_1510_ARGORNt7pp | arg-L [periplasm] + orn [cytosol] <=> L-Arginine [cytosol] + 2,5-Diaminopentanoate [periplasm] | several | - | - | -
ijo1366_T_ECOLI_1507_ARGt3pp | L-Arginine [cytosol] + H+ [periplasm] => arg-L [periplasm] + H+ [cytosol] | several | - | - | -
ijo1366_T_ECOLI_1508_ARGtex | arg-L [extracellular space] <=> arg-L [periplasm] | several | - | - | -
ijo1366_T_ECOLI_1509_ARGabcpp | H2O [cytosol] + ATP [cytosol] + arg-L [periplasm] => ADP [cytosol] + Phosphate [cytosol] + L-Arginine [cytosol] + H+ [cytosol] | several | - | - | -
ijo1366_T_ECOLI_1476_ARGAGMt7pp | arg-L [periplasm] + agm [cytosol] <=> L-Arginine [cytosol] + agm [periplasm] | several | - | - | -
ijo1366_T_ECOLI_1477_AGMtex | agm [extracellular space] <=> agm [periplasm] | several | - | - | -
ijo1366_T_ECOLI_1763_FUMtex | Fumarate [extracellular space] <=> Fumarate [periplasm] | several | - | - | -
ijo1366_T_ECOLI_1764_FUMt2_2pp | 2 H+ [periplasm] + Fumarate [periplasm] => 2 H+ [cytosol] + fum [cytosol] | several | - | - | -
T_ECOLI_1766_SUCFUMtpp | Succinate [cytosol] + Fumarate [periplasm] <=> succ [periplasm] + fum [cytosol] | several | - | - | -
ijo1366_T_ECOLI_2032_SUCCtex | Succinate [extracellular space] <=> succ [periplasm] | several | - | - | -
ijo1366_T_ECOLI_1373_SUCCt2_2pp | succ [periplasm] + 2 H+ [periplasm] => Succinate [cytosol] + 2 H+ [cytosol] | several | - | - | -
ijo1366_T_ECOLI_2031_TARTRt7pp | Succinate [cytosol] + tartr-L [periplasm] <=> succ [periplasm] + tartr-L [cytosol] | several | - | - | -
ijo1366_T_ECOLI_1377_SUCCt2_3pp | succ [periplasm] + 3 H+ [periplasm] => Succinate [cytosol] + 3 H+ [cytosol] | several | - | - | -
ijo1366_T_ECOLI_1879_SUCCt3pp | Succinate [cytosol] + H+ [periplasm] => succ [periplasm] + H+ [cytosol] | several | - | - | -
ijo1366_T_ECOLI_1658_CITt7pp | Succinate [cytosol] + cit [periplasm] => succ [periplasm] + Citrate [cytosol] | several | - | - | -
Citrate transport out via proton antiport (periplasm) | H+ [periplasm] + Citrate [cytosol] => H+ [cytosol] + cit [periplasm] | several | - | - | -
ijo1366_T_ECOLI_1657_CITtex | cit [extracellular space] <=> cit [periplasm] | several | - | - | -
ijo1366_T_ECOLI_1765_FUMt2_3pp | 3 H+ [periplasm] + Fumarate [periplasm] => 3 H+ [cytosol] + fum [cytosol] | several | - | - | -
ijo1366_T_ECOLI_1940_MALTPTtexi | maltpt [extracellular space] => maltpt [periplasm] | several | - | - | -
ijo1366_T_ECOLI_1584_MALTPTabcpp | H2O [cytosol] + ATP [cytosol] + maltpt [periplasm] => ADP [cytosol] + Phosphate [cytosol] + H+ [cytosol] + Maltopentaose [cytosol] | several | - | - | -
ijo1366_T_ECOLI_1410_2AGPE181tipp | 2agpe181 [periplasm] => 2-Acyl-sn-glycero-3-phosphoethanolamine (n-C18:1) [cytosol] | several | - | - | -
ijo1366_T_ECOLI_1426_2AGPA160tipp | 2hdecg3p [periplasm] => 2-hexadecanoyl-sn-glycerol 3-phosphate [cytosol] | several | - | - | -
ijo1366_T_ECOLI_2022_SBTtex | Sorbitol [extracellular space] <=> Sorbitol [periplasm] | several | - | - | -
ijo1366_T_ECOLI_2001_SBTptspp | Phosphoenolpyruvate [cytosol] + Sorbitol [periplasm] => Pyruvate [cytosol] + sbt6p [cytosol] | several | - | - | -
ijo1366_T_ECOLI_1874_PYRt2rpp | pyr [periplasm] + H+ [periplasm] <=> Pyruvate [cytosol] + H+ [cytosol] | several | - | - | -
ijo1366_T_ECOLI_2009_PPALtpp | Propanal [cytosol] <=> Propanal [periplasm] | several | - | - | -
ijo1366_T_ECOLI_2010_PPALtex | ppal [extracellular space] <=> Propanal [periplasm] | several | - | - | -
ijo1366_T_ECOLI_2014_PROGLYtex | progly [extracellular space] <=> progly [periplasm] | several | - | - | -
ijo1366_T_ECOLI_1628_PROGLYabcpp | H2O [cytosol] + ATP [cytosol] + progly [periplasm] => ADP [cytosol] + Phosphate [cytosol] + H+ [cytosol] + L-Prolinylglycine [cytosol] | several | - | - | -
ijo1366_T_ECOLI_1737_FE3DCITtonex | H+ [periplasm] + fe3dcit [extracellular space] => H+ [cytosol] + fe3dcit [periplasm] | several | - | - | -
ijo1366_T_ECOLI_1553_FE3DCITabcpp | H2O [cytosol] + ATP [cytosol] + fe3dcit [periplasm] => ADP [cytosol] + Phosphate [cytosol] + H+ [cytosol] + 2 Citrate [cytosol] + fe3 [cytosol] | several | - | - | -
ijo1366_T_ECOLI_2064_UREAtex | urea [extracellular space] <=> urea [periplasm] | several | - | - | -
ijo1366_T_ECOLI_2065_UREAtpp | urea [periplasm] <=> urea [cytosol] | several | - | - | -
ijo1366_T_ECOLI_1998_OROTtex | orot [extracellular space] <=> orot [periplasm] | several | - | - | -
ijo1366_T_ECOLI_1372_OROTt2_2pp | 2 H+ [periplasm] + orot [periplasm] => 2 H+ [cytosol] + orot [cytosol] | several | - | - | -
ijo1366_T_ECOLI_1460_ACMUMtex | acmum [extracellular space] => acmum [periplasm] | several | - | - | -
ijo1366_T_ECOLI_1461_ACMUMptspp | Phosphoenolpyruvate [cytosol] + acmum [periplasm] => Pyruvate [cytosol] + N-acetylmuramate 6-phosphate [cytosol] | several | - | - | -
ijo1366_T_ECOLI_1929_LCTStex | lcts [extracellular space] <=> LACT [periplasm] | several | - | - | -
ijo1366_T_ECOLI_1853_LCTStpp | H+ [periplasm] + LACT [periplasm] <=> H+ [cytosol] + LACT [cytosol] | several | - | - | -
ijo1366_T_ECOLI_1852_LCTSt3ipp | H+ [periplasm] + LACT [cytosol] => H+ [cytosol] + LACT [periplasm] | several | - | - | -
ijo1366_T_ECOLI_1903_H2St1pp | H2S [cytosol] => h2s [periplasm] | several | - | - | -
ijo1366_T_ECOLI_1904_H2Stex | h2s [extracellular space] <=> h2s [periplasm] | several | - | - | -
ijo1366_T_ECOLI_1957_MMETtex | mmet [extracellular space] <=> mmet [periplasm] | several | - | - | -
ijo1366_T_ECOLI_1860_MMETt2pp | H+ [periplasm] + mmet [periplasm] => H+ [cytosol] + mmet [cytosol] | several | - | - | -
ijo1366_T_ECOLI_1947_MANGLYCtex | manglyc [extracellular space] <=> manglyc [periplasm] | several | - | - | -
ijo1366_T_ECOLI_1948_MANGLYCptspp | Phosphoenolpyruvate [cytosol] + manglyc [periplasm] => Pyruvate [cytosol] + 2(alpha-D-Mannosyl-6-phosphate)-D-glycerate [cytosol] | several | - | - | -
ijo1366_T_ECOLI_1761_FUCtex | fuc-L [extracellular space] <=> fuc-L [periplasm] | several | - | - | -
ijo1366_T_ECOLI_1762_FUCtpp | H+ [periplasm] + fuc-L [periplasm] <=> H+ [cytosol] + fuc-L [cytosol] | several | - | - | -
ijo1366_T_ECOLI_1800_GLCNtex | glcn [extracellular space] <=> glcn [periplasm] | several | - | - | -
ijo1366_T_ECOLI_1801_GLCNt2rpp | H+ [periplasm] + glcn [periplasm] <=> H+ [cytosol] + glcn [cytosol] | several | - | - | -
ijo1366_T_ECOLI_2033_SUCRtex | sucr [extracellular space] <=> sucr [periplasm] | several | - | - | -
ijo1366_T_ECOLI_2002_SUCptspp | Phosphoenolpyruvate [cytosol] + sucr [periplasm] => Pyruvate [cytosol] + suc6p [cytosol] | several | - | - | -
ijo1366_T_ECOLI_1543_CRNabcpp | H2O [cytosol] + ATP [cytosol] + crn [periplasm] => ADP [cytosol] + Phosphate [cytosol] + H+ [cytosol] + crn [cytosol] | several | - | - | -
ijo1366_T_ECOLI_1674_CRNt2rpp | H+ [periplasm] + crn [periplasm] <=> H+ [cytosol] + crn [cytosol] | several | - | - | -
ijo1366_T_ECOLI_2007_PNTOtex | pnto-R [extracellular space] <=> pnto-R [periplasm] | several | - | - | -
ijo1366_T_ECOLI_1969_PNTOt4pp | pnto-R [periplasm] + na1 [periplasm] => pnto-R [cytosol] + na1 [cytosol] | several | - | - | -
ijo1366_T_ECOLI_1864_NAt3pp | H+ [periplasm] + na1 [cytosol] => H+ [cytosol] + na1 [periplasm] | several | - | - | -
ijo1366_T_ECOLI_1813_GLYt4pp | gly [periplasm] + na1 [periplasm] => Glycine [cytosol] + na1 [cytosol] | several | - | - | -
ijo1366_GLYt2pp_copy2 | gly [periplasm] + H+ [periplasm] <=> Glycine [cytosol] + H+ [cytosol] | several | - | - | -
ijo1366_T_ECOLI_1369_NAt3_2pp | 2 H+ [periplasm] + na1 [cytosol] => 2 H+ [cytosol] + na1 [periplasm] | several | - | - | -
ijo1366_T_ECOLI_1810_GLUt4pp | glu-L [periplasm] + na1 [periplasm] => L-Glutamate [cytosol] + na1 [cytosol] | several | - | - | -
ijo1366_T_ECOLI_1809_GLUt2rpp | glu-L [periplasm] + H+ [periplasm] <=> L-Glutamate [cytosol] + H+ [cytosol] | several | - | - | -
ijo1366_T_ECOLI_1440_GLUABUTt7pp | glu-L [periplasm] + 4abut [cytosol] <=> L-Glutamate [cytosol] + 4abut [periplasm] | several | - | - | -
ijo1366_T_ECOLI_1442_ABUTt2pp | H+ [periplasm] + 4abut [periplasm] => H+ [cytosol] + 4abut [cytosol] | several | - | - | -
ijo1366_T_ECOLI_1441_ABUTtex | 4abut [extracellular space] <=> 4abut [periplasm] | several | - | - | -
ijo1366_T_ECOLI_1375_NAt3_1p5pp | 3 H+ [periplasm] + 2 na1 [cytosol] => 3 H+ [cytosol] + 2 na1 [periplasm] | several | - | - | -
ijo1366_T_ECOLI_1972_SERt4pp | ser-L [periplasm] + na1 [periplasm] => L-Serine [cytosol] + na1 [cytosol] | several | - | - | -
ijo1366_T_ECOLI_1877_SERt2rpp | ser-L [periplasm] + H+ [periplasm] <=> L-Serine [cytosol] + H+ [cytosol] | several | - | - | -
ijo1366_T_ECOLI_1647_CAt6pp | Ca2+ [cytosol] + na1 [periplasm] <=> ca2 [periplasm] + na1 [cytosol] | several | - | - | -
ijo1366_T_ECOLI_1648_CA2tex | ca2 [extracellular space] <=> ca2 [periplasm] | several | - | - | -
ijo1366_T_ECOLI_1448_ACt4pp | ac [periplasm] + na1 [periplasm] => Acetate [cytosol] + na1 [cytosol] | several | - | - | -
ijo1366_T_ECOLI_1447_ACt2rpp | ac [periplasm] + H+ [periplasm] <=> Acetate [cytosol] + H+ [cytosol] | several | - | - | -
ijo1366_T_ECOLI_1827_GLYCLTt4pp | glyclt [periplasm] + na1 [periplasm] => glyclt [cytosol] + na1 [cytosol] | several | - | - | -
ijo1366_T_ECOLI_1826_GLYCLTt2rpp | H+ [periplasm] + glyclt [periplasm] <=> H+ [cytosol] + glyclt [cytosol] | several | - | - | -
ijo1366_T_ECOLI_1971_PROt4pp | pro-L [periplasm] + na1 [periplasm] => L-Proline [cytosol] + na1 [cytosol] | several | - | - | -
ijo1366_T_ECOLI_1871_PROt2rpp | H+ [periplasm] + pro-L [periplasm] <=> H+ [cytosol] + L-Proline [cytosol] | several | - | - | -
ijo1366_T_ECOLI_1970_PPAt4pp | ppa [periplasm] + na1 [periplasm] => ppa [cytosol] + na1 [cytosol] | several | - | - | -
ijo1366_T_ECOLI_1973_THRt4pp | thr-L [periplasm] + na1 [periplasm] => L-Threonine [cytosol] + na1 [cytosol] | several | - | - | -
ijo1366_T_ECOLI_1880_THRt2pp | H+ [periplasm] + L-Threonine [cytosol] => H+ [cytosol] + thr-L [periplasm] | several | - | - | -
ijo1366_T_ECOLI_1636_THRabcpp | H2O [cytosol] + ATP [cytosol] + thr-L [periplasm] => ADP [cytosol] + Phosphate [cytosol] + H+ [cytosol] + L-Threonine [cytosol] | several | - | - | -
ijo1366_T_ECOLI_1881_THRt2rpp | H+ [periplasm] + thr-L [periplasm] <=> H+ [cytosol] + L-Threonine [cytosol] | several | - | - | -
ijo1366_T_ECOLI_2039_THRtex | thr-L [extracellular space] <=> thr-L [periplasm] | several | - | - | -
ijo1366_T_ECOLI_1918_INOSTt4pp | inost [periplasm] + na1 [periplasm] => inost [cytosol] + na1 [cytosol] | several | - | - | -
ijo1366_T_ECOLI_1487_ALAt4pp | L-Alanine [periplasm] + na1 [periplasm] => L-Alanine [cytosol] + na1 [cytosol] | several | - | - | -
ijo1366_ALAt2pp_copy2 | L-Alanine [periplasm] + H+ [periplasm] <=> L-Alanine [cytosol] + H+ [cytosol] | several | - | - | -
ijo1366_T_ECOLI_1806_GLCUR1Ptex | glcur1p [extracellular space] <=> glcur1p [periplasm] | several | - | - | -
ijo1366_T_ECOLI_1785_GALTtex | galt [extracellular space] <=> galt [periplasm] | several | - | - | -
ijo1366_T_ECOLI_1786_GALTptspp | Phosphoenolpyruvate [cytosol] + galt [periplasm] => Pyruvate [cytosol] + galt1p [cytosol] | several | - | - | -
ijo1366_T_ECOLI_1772_G3PStex | g3ps [extracellular space] <=> g3ps [periplasm] | several | - | - | -
ijo1366_T_ECOLI_1563_G3PSabcpp | H2O [cytosol] + ATP [cytosol] + g3ps [periplasm] => ADP [cytosol] + Phosphate [cytosol] + H+ [cytosol] + g3ps [cytosol] | several | - | - | -
T_ECOLI_254_DM_4HBA | 4hba [cytosol] => 4hba [extracellular space] | several | - | - | -
ijo1366_T_ECOLI_1615_PG161abcpp | H2O [cytosol] + ATP [cytosol] + Phosphatidylglycerol (dihexadec-9-enoyl, n-C16:1) [cytosol] => ADP [cytosol] + Phosphate [cytosol] + H+ [cytosol] + pg161 [periplasm] | several | - | - | -
ijo1366_T_ECOLI_1457_ACGAM1Ptex | acgam1p [extracellular space] <=> acgam1p [periplasm] | several | - | - | -
ijo1366_T_ECOLI_2074_Zn2tex | zn2 [extracellular space] <=> Zn2+ [periplasm] | several | - | - | -
ijo1366_T_ECOLI_1642_ZNabcpp | H2O [cytosol] + ATP [cytosol] + Zn2+ [periplasm] => ADP [cytosol] + Phosphate [cytosol] + Zn2+ [cytosol] + H+ [cytosol] | several | - | - | -
ijo1366_T_ECOLI_1896_ZN2t3pp | Zn2+ [cytosol] + H+ [periplasm] => Zn2+ [periplasm] + H+ [cytosol] | several | - | - | -
ijo1366_T_ECOLI_2075_ZN2tpp | Zn2+ [periplasm] => Zn2+ [cytosol] | several | - | - | -
ijo1366_T_ECOLI_1641_ZN2abcpp | H2O [cytosol] + ATP [cytosol] + Zn2+ [cytosol] => ADP [cytosol] + Phosphate [cytosol] + Zn2+ [periplasm] + H+ [cytosol] | several | - | - | -
ijo1366_T_ECOLI_1723_ETHAtex | etha [extracellular space] <=> etha [periplasm] | several | - | - | -
ijo1366_T_ECOLI_1724_ETHAt2pp | H+ [periplasm] + etha [periplasm] => H+ [cytosol] + etha [cytosol] | several | - | - | -
ijo1366_T_ECOLI_1598_PA140abcpp | H2O [cytosol] + ATP [cytosol] + 1,2-ditetradecanoyl-sn-glycerol 3-phosphate [cytosol] => ADP [cytosol] + Phosphate [cytosol] + H+ [cytosol] + pa140 [periplasm] | several | - | - | -
ijo1366_T_ECOLI_1414_2AGPG160tipp | 2agpg160 [periplasm] => 2-Acyl-sn-glycero-3-phosphoglycerol (n-C16:0) [cytosol] | several | - | - | -
ijo1366_T_ECOLI_1455_ACGAtex | acgam [extracellular space] <=> acgam [periplasm] | several | - | - | -
ijo1366_T_ECOLI_1456_ACGAptspp | Phosphoenolpyruvate [cytosol] + acgam [periplasm] => Pyruvate [cytosol] + acgam6p [cytosol] | several | - | - | -
ijo1366_T_ECOLI_1725_ETHSO3tex | ethso3 [extracellular space] <=> ethso3 [periplasm] | several | - | - | -
ijo1366_T_ECOLI_1550_ETHSO3abcpp | H2O [cytosol] + ATP [cytosol] + ethso3 [periplasm] => ADP [cytosol] + Phosphate [cytosol] + H+ [cytosol] + Ethanesulfonate [cytosol] | several | - | - | -
ijo1366_T_ECOLI_1750_FORtex | for [extracellular space] <=> for [periplasm] | several | - | - | -
ECOLI_1752_FDH4pp_nottransport | for [periplasm] + 2 H+ [cytosol] + Q [cytosol] => CO2 [cytosol] + H+ [periplasm] + QH2 [cytosol] | several | - | - | -
ijo1366_ECOLI_1987_NO3R1bpp_nottransport | Nitrate [periplasm] + QH2 [cytosol] => H2O [periplasm] + Nitrite [periplasm] + Q [cytosol] | several | - | - | -
ijo1366_T_ECOLI_1366_NTRIR4pp | 2 H+ [periplasm] + Nitrite [periplasm] + 3 Menaquinol [cytosol] => 2 H2O [periplasm] + 3 mql7 [cytosol] + nh4 [periplasm] | several | - | - | -
ijo1366_T_ECOLI_1360_HYD2pp | 2 H+ [cytosol] + H2 [cytosol] + mql7 [cytosol] => 2 H+ [periplasm] + Menaquinol [cytosol] | several | - | - | -
ijo1366_ECOLI_1709_DMSOR1pp_nottransport | Menaquinol [cytosol] + DMSO [periplasm] => H2O [periplasm] + Methyl sulfide [periplasm] + mql7 [cytosol] | several | - | - | -
ijo1366_T_ECOLI_1707_DMStex | dms [extracellular space] <=> Methyl sulfide [periplasm] | several | - | - | -
ijo1366_T_ECOLI_1379_NADH17pp | NADH [cytosol] + 4 H+ [cytosol] + mql7 [cytosol] => NAD [cytosol] + 3 H+ [periplasm] + Menaquinol [cytosol] | several | - | - | -
ijo1366_ECOLI_1963_NO3R2bpp_nottransport | Nitrate [periplasm] + Menaquinol [cytosol] => H2O [periplasm] + Nitrite [periplasm] + mql7 [cytosol] | several | - | - | -
ijo1366_T_ECOLI_1866_NO2t2rpp | H+ [periplasm] + Nitrite [periplasm] <=> H+ [cytosol] + no2 [cytosol] | several | - | - | -
ijo1366_T_ECOLI_1984_NO3t7pp | no2 [cytosol] + Nitrate [periplasm] => Nitrite [periplasm] + no3 [cytosol] | several | - | - | -
ijo1366_T_ECOLI_1371_NTRIR3pp | 2 H+ [periplasm] + Nitrite [periplasm] + 3 QH2 [cytosol] => 2 H2O [periplasm] + 3 Q [cytosol] + nh4 [periplasm] | several | - | - | -
ijo1366_ECOLI_1798_GLCDpp_nottransport | H2O [periplasm] + glc-D [periplasm] + Q [cytosol] => H+ [periplasm] + glcn [periplasm] + QH2 [cytosol] | several | - | - | -
ijo1366_T_ECOLI_1378_CYTBO3_4pp | 0.5 O2 [cytosol] + 4 H+ [cytosol] + QH2 [cytosol] => H2O [cytosol] + 4 H+ [periplasm] + Q [cytosol] | several | - | - | -
ijo1366_T_ECOLI_1380_NADH16pp | NADH [cytosol] + 4 H+ [cytosol] + Q [cytosol] => NAD [cytosol] + 3 H+ [periplasm] + QH2 [cytosol] | several | - | - | -
ijo1366_T_ECOLI_1365_NO3R1pp | 2 H+ [cytosol] + no3 [cytosol] + QH2 [cytosol] => H2O [cytosol] + 2 H+ [periplasm] + no2 [cytosol] + Q [cytosol] | several | - | - | -
ijo1366_T_ECOLI_1361_HYD1pp | 2 H+ [cytosol] + H2 [cytosol] + Q [cytosol] => 2 H+ [periplasm] + QH2 [cytosol] | several | - | - | -
ijo1366_T_ECOLI_1359_CYTBDpp | 0.5 O2 [cytosol] + 2 H+ [cytosol] + QH2 [cytosol] => H2O [cytosol] + 2 H+ [periplasm] + Q [cytosol] | several | - | - | -
Formate dehydrogenase (quinone-8) (periplasm) | for [periplasm] + 2 H+ [cytosol] + Q [cytosol] => co2 [periplasm] + H+ [periplasm] + QH2 [cytosol] | several | - | - | -
ijo1366_T_ECOLI_1985_NO2tex | no2 [extracellular space] <=> Nitrite [periplasm] | several | - | - | -
ijo1366_T_ECOLI_1364_NO3R2pp | 2 H+ [cytosol] + no3 [cytosol] + Menaquinol [cytosol] => H2O [cytosol] + 2 H+ [periplasm] + no2 [cytosol] + mql7 [cytosol] | several | - | - | -
ECOLI_1751_FDH5pp_nottransport | for [periplasm] + 2 H+ [cytosol] + mql7 [cytosol] => CO2 [cytosol] + H+ [periplasm] + Menaquinol [cytosol] | several | - | - | -
ijo1366_T_ECOLI_1363_CYTBD2pp | 0.5 O2 [cytosol] + 2 H+ [cytosol] + Menaquinol [cytosol] => H2O [cytosol] + 2 H+ [periplasm] + mql7 [cytosol] | several | - | - | -
Formate Dehydrogenase (menaquinone-8) (periplasm) | for [periplasm] + 2 H+ [cytosol] + mql7 [cytosol] => co2 [periplasm] + H+ [periplasm] + Menaquinol [cytosol] | several | - | - | -
ijo1366_ECOLI_1863_TMAOR1pp_nottransport | H+ [periplasm] + tmao [periplasm] + Menaquinol [cytosol] => H2O [periplasm] + tma [periplasm] + mql7 [cytosol] | several | - | - | -
ijo1366_T_ECOLI_2043_TMAtex | tma [extracellular space] <=> tma [periplasm] | several | - | - | -
ijo1366_T_ECOLI_1753_FORt2pp | for [periplasm] + H+ [periplasm] => for [cytosol] + H+ [cytosol] | several | - | - | -
ijo1366_T_ECOLI_1749_FORtppi | for [cytosol] => for [periplasm] | several | - | - | -
ijo1366_T_ECOLI_1823_GLYC3Ptex | glyc3p [extracellular space] <=> glyc3p [periplasm] | several | - | - | -
ijo1366_T_ECOLI_1569_GLYC3Pabcpp | H2O [cytosol] + ATP [cytosol] + glyc3p [periplasm] => ADP [cytosol] + Phosphate [cytosol] + H+ [cytosol] + Glycerol-3-phosphate [cytosol] | several | - | - | -
ijo1366_T_ECOLI_1824_GLYC3Pt6pp | Phosphate [cytosol] + glyc3p [periplasm] => Phosphate [periplasm] + Glycerol-3-phosphate [cytosol] | several | - | - | -
ijo1366_T_ECOLI_1976_NH4tex | nh4 [extracellular space] <=> nh4 [periplasm] | several | - | - | -
ijo1366_T_ECOLI_1730_FALDtex | fald [extracellular space] <=> fald [periplasm] | several | - | - | -
ijo1366_T_ECOLI_1731_FALDtpp | fald [periplasm] <=> Formaldehyde [cytosol] | several | - | - | -
ijo1366_T_ECOLI_2016_PSERtex | pser-L [extracellular space] <=> pser-L [periplasm] | several | - | - | -
ijo1366_T_ECOLI_1936_MALtex | mal-L [extracellular space] <=> mal-L [periplasm] | several | - | - | -
ijo1366_T_ECOLI_1376_MALt2_3pp | 3 H+ [periplasm] + mal-L [periplasm] => 3 H+ [cytosol] + L-Malate [cytosol] | several | - | - | -
L-malate transport out via proton antiport (periplasm) | H+ [periplasm] + L-Malate [cytosol] => H+ [cytosol] + mal-L [periplasm] | several | - | - | -
ijo1366_T_ECOLI_1368_MALt2_2pp | 2 H+ [periplasm] + mal-L [periplasm] => 2 H+ [cytosol] + L-Malate [cytosol] | several | - | - | -
ijo1366_T_ECOLI_1650_CBL1tonex | H+ [periplasm] + cbl1 [extracellular space] => H+ [cytosol] + cbl1 [periplasm] | several | - | - | -
ijo1366_T_ECOLI_1525_CBL1abcpp | H2O [cytosol] + ATP [cytosol] + cbl1 [periplasm] => ADP [cytosol] + Phosphate [cytosol] + H+ [cytosol] + cbl1 [cytosol] | several | - | - | -
ijo1366_T_ECOLI_1687_CYStex | cys-L [extracellular space] <=> cys-L [periplasm] | several | - | - | -
ijo1366_T_ECOLI_1549_CYSabcpp | H2O [cytosol] + ATP [cytosol] + cys-L [periplasm] => ADP [cytosol] + Phosphate [cytosol] + H+ [cytosol] + L-Cysteine [cytosol] | several | - | - | -
ijo1366_T_ECOLI_1548_CYSabc2pp | H2O [cytosol] + ATP [cytosol] + L-Cysteine [cytosol] => ADP [cytosol] + Phosphate [cytosol] + H+ [cytosol] + cys-L [periplasm] | several | - | - | -
ijo1366_T_ECOLI_1686_CYStpp | L-Cysteine [cytosol] => cys-L [periplasm] | several | - | - | -
T_ECOLI_1739_FE3HOXUtex | H+ [periplasm] + fe3hox-un [cytosol] => H+ [cytosol] + fe3hox-un [periplasm] | several | - | - | -
T_ECOLI_1740_FE3HOXUtpp | H+ [periplasm] + fe3hox-un [periplasm] => H+ [cytosol] + fe3hox-un [extracellular space] | several | - | - | -
Fe(III)hydroxamate unloaded secretion (extracellular) | H+ [periplasm] + fe3hox-un [periplasm] => H+ [cytosol] + fe3hox-un [extracellular space] | several | - | - | -
ijo1366_T_ECOLI_1779_GALCTtex | galct-D [extracellular space] <=> galct-D [periplasm] | several | - | - | -
ijo1366_T_ECOLI_1780_GALCTt2rpp | H+ [periplasm] + galct-D [periplasm] <=> H+ [cytosol] + galct-D [cytosol] | several | - | - | -
ijo1366_T_ECOLI_1685_CYSDtex | cys-D [extracellular space] <=> D-Cysteine [periplasm] | several | - | - | -
ijo1366_T_ECOLI_1547_CYSDabcpp | H2O [cytosol] + ATP [cytosol] + D-Cysteine [periplasm] => ADP [cytosol] + Phosphate [cytosol] + H+ [cytosol] + D-Cysteine [cytosol] | several | - | - | -
ijo1366_T_ECOLI_1828_GMPtex | gmp [extracellular space] <=> gmp [periplasm] | several | - | - | -
ijo1366_T_ECOLI_1775_GALBDtex | gal-bD [extracellular space] <=> gal-bD [periplasm] | several | - | - | -
ijo1366_T_ECOLI_1604_PE120abcpp | H2O [cytosol] + ATP [cytosol] + Phosphatidylethanolamine (didodecanoyl, n-C12:0) [cytosol] => ADP [cytosol] + Phosphate [cytosol] + H+ [cytosol] + pe120 [periplasm] | several | - | - | -
ijo1366_T_ECOLI_1662_CO2tpp | co2 [periplasm] <=> CO2 [cytosol] | several | - | - | -
ijo1366_T_ECOLI_2070_XMPtex | xmp [extracellular space] <=> xmp [periplasm] | several | - | - | -
ijo1366_T_ECOLI_1387_12DGR181tipp | 12dgr181 [periplasm] => 1,2-Diacyl-sn-glycerol (dioctadec-11-enoyl, n-C18:1) [cytosol] | several | - | - | -
ijo1366_T_ECOLI_1425_2AGPA161tipp | 2hdec9eg3p [periplasm] => 2-hexadec-9-enoyl-sn-glycerol 3-phosphate [cytosol] | several | - | - | -
ijo1366_T_ECOLI_2018_PYRtex | Pyruvate [extracellular space] <=> pyr [periplasm] | several | - | - | -
ijo1366_T_ECOLI_2046_TRPtex | trp-L [extracellular space] <=> trp-L [periplasm] | several | - | - | -
ijo1366_T_ECOLI_1885_TRPt2rpp | trp-L [periplasm] + H+ [periplasm] <=> L-Tryptophan [cytosol] + H+ [cytosol] | several | - | - | -
ijo1366_T_ECOLI_2015_PSCLYStex | psclys [extracellular space] <=> psclys [periplasm] | several | - | - | -
ijo1366_T_ECOLI_1872_PSCLYSt2pp | H+ [periplasm] + psclys [periplasm] => H+ [cytosol] + Psicoselysine [cytosol] | several | - | - | -
ijo1366_T_ECOLI_1413_2AGPG141tipp | 2agpg141 [periplasm] => 2-Acyl-sn-glycero-3-phosphoglycerol (n-C14:1) [cytosol] | several | - | - | -
ijo1366_ECOLI_1497_AGM3Pt2pp_nottransport | H+ [periplasm] + anhgm3p [periplasm] => H+ [cytosol] + N-Acetyl-D-glucosamine(anhydrous)N-Acetylmuramyl-tripeptide [cytosol] | several | - | - | -
ijo1366_T_ECOLI_1390_12PPDStex | 12ppd-S [extracellular space] <=> 12ppd-S [periplasm] | several | - | - | -
ijo1366_T_ECOLI_1391_12PPDStpp | 12ppd-S [periplasm] <=> 12ppd-S [cytosol] | several | - | - | -
ijo1366_T_ECOLI_2023_DSERtex | ser-D [extracellular space] <=> ser-D [periplasm] | several | - | - | -
ijo1366_T_ECOLI_1876_DSERt2pp | H+ [periplasm] + ser-D [periplasm] => H+ [cytosol] + ser-D [cytosol] | several | - | - | -
ijo1366_T_ECOLI_1622_PGP161abcpp | H2O [cytosol] + ATP [cytosol] + Phosphatidylglycerophosphate (dihexadec-9-enoyl, n-C16:1) [cytosol] => ADP [cytosol] + Phosphate [cytosol] + H+ [cytosol] + pgp161 [periplasm] | several | - | - | -
ijo1366_T_ECOLI_1776_GALtex | gal [extracellular space] <=> gal [periplasm] | several | - | - | -
ijo1366_T_ECOLI_1564_GALabcpp | H2O [cytosol] + ATP [cytosol] + gal [periplasm] => ADP [cytosol] + Phosphate [cytosol] + H+ [cytosol] + gal [cytosol] | several | - | - | -
ijo1366_T_ECOLI_1777_GALt2pp | H+ [periplasm] + gal [periplasm] => H+ [cytosol] + gal [cytosol] | several | - | - | -
ijo1366_T_ECOLI_1433_3CMPtex | 3'-CMP [extracellular space] <=> 3cmp [periplasm] | several | - | - | -
ijo1366_T_ECOLI_1655_CHLtex | chol [extracellular space] <=> chol [periplasm] | several | - | - | -
ijo1366_T_ECOLI_1528_CHLabcpp | H2O [cytosol] + ATP [cytosol] + chol [periplasm] => ADP [cytosol] + Phosphate [cytosol] + H+ [cytosol] + chol [cytosol] | several | - | - | -
ijo1366_T_ECOLI_1656_CHLt2pp | H+ [periplasm] + chol [periplasm] => H+ [cytosol] + chol [cytosol] | several | - | - | -
ijo1366_T_ECOLI_1927_4PEPTtex | LalaDgluMdapDala [extracellular space] <=> LalaDgluMdapDala [periplasm] | several | - | - | -
ijo1366_ECOLI_1928_4PEPTabcpp_nottransport | H2O [cytosol] + ATP [cytosol] + LalaDgluMdapDala [periplasm] => ADP [cytosol] + Phosphate [cytosol] + H+ [cytosol] + L-alanine-D-glutamate-meso-2,6-diaminoheptanedioate-D-alanine [cytosol] | several | - | - | -
ijo1366_T_ECOLI_1453_ACGALtex | acgal [extracellular space] <=> acgal [periplasm] | several | - | - | -
ijo1366_T_ECOLI_1978_NI2tex | ni2 [extracellular space] <=> ni2 [periplasm] | several | - | - | -
ijo1366_T_ECOLI_1595_NI2uabcpp | H2O [cytosol] + ATP [cytosol] + ni2 [periplasm] => ADP [cytosol] + Phosphate [cytosol] + H+ [cytosol] + ni2 [cytosol] | several | - | - | -
ijo1366_T_ECOLI_1594_NI2abcpp | H2O [cytosol] + ATP [cytosol] + ni2 [cytosol] => ADP [cytosol] + Phosphate [cytosol] + H+ [cytosol] + ni2 [periplasm] | several | - | - | -
ijo1366_T_ECOLI_1979_NI2tpp | ni2 [periplasm] => ni2 [cytosol] | several | - | - | -
ijo1366_T_ECOLI_1865_NI2t3pp | H+ [periplasm] + ni2 [cytosol] => H+ [cytosol] + ni2 [periplasm] | several | - | - | -
ijo1366_T_ECOLI_1726_ETOHtex | etoh [extracellular space] <=> etoh [periplasm] | several | - | - | -
T_ECOLI_1727_ETOHt2rpp | H+ [periplasm] + etoh [periplasm] <=> H+ [cytosol] + etoh [cytosol] | several | - | - | -
Ethanol reversible transport via diffusion (periplasm) | etoh [periplasm] <=> etoh [cytosol] | several | - | - | -
ijo1366_T_ECOLI_1398_23CGMPtex | 23cgmp [extracellular space] <=> 23cgmp [periplasm] | several | - | - | -
ijo1366_T_ECOLI_1597_PA120abcpp | H2O [cytosol] + ATP [cytosol] + 1,2-didodecanoyl-sn-glycerol 3-phosphate [cytosol] => ADP [cytosol] + Phosphate [cytosol] + H+ [cytosol] + pa120 [periplasm] | several | - | - | -
T_ECOLI_1115_DM_OXAM | oxam [cytosol] => oxam [extracellular space] | several | - | - | -
ijo1366_T_ECOLI_1612_PG140abcpp | H2O [cytosol] + ATP [cytosol] + Phosphatidylglycerol (ditetradecanoyl, n-C14:0) [cytosol] => ADP [cytosol] + Phosphate [cytosol] + H+ [cytosol] + pg140 [periplasm] | several | - | - | -
ijo1366_T_ECOLI_1458_ACMANAtex | acmana [extracellular space] <=> acmana [periplasm] | several | - | - | -
ijo1366_T_ECOLI_1459_ACMANAptspp | Phosphoenolpyruvate [cytosol] + acmana [periplasm] => Pyruvate [cytosol] + acmanap [cytosol] | several | - | - | -
ijo1366_T_ECOLI_1419_DDGLCNtex | 2ddglcn [extracellular space] <=> 2ddglcn [periplasm] | several | - | - | -
ijo1366_T_ECOLI_1420_DDGLCNt2rpp | H+ [periplasm] + 2ddglcn [periplasm] <=> H+ [cytosol] + 2ddglcn [cytosol] | several | - | - | -
ijo1366_T_ECOLI_1773_G6Ptex | g6p [extracellular space] <=> g6p [periplasm] | several | - | - | -
ijo1366_T_ECOLI_1774_G6Pt6_2pp | 2 Phosphate [cytosol] + g6p [periplasm] => 2 Phosphate [periplasm] + D-glucose-6-phosphate [cytosol] | several | - | - | -
ijo1366_T_ECOLI_1617_PG181abcpp | H2O [cytosol] + ATP [cytosol] + Phosphatidylglycerol (dioctadec-11-enoyl, n-C18:1) [cytosol] => ADP [cytosol] + Phosphate [cytosol] + H+ [cytosol] + pg181 [periplasm] | several | - | - | -
ijo1366_T_ECOLI_1990_O2tex | o2 [extracellular space] <=> O2 [periplasm] | several | - | - | -
ijo1366_T_ECOLI_1682_CYANtex | cyan [extracellular space] <=> cyan [periplasm] | several | - | - | -
ijo1366_T_ECOLI_1911_HYXNtex | hxan [extracellular space] <=> hxan [periplasm] | several | - | - | -
ijo1366_T_ECOLI_1912_HYXNtpp | hxan [periplasm] <=> HYXN [cytosol] | several | - | - | -
ijo1366_T_ECOLI_1451_ACALDtex | Acetaldehyde [extracellular space] <=> acald [periplasm] | several | - | - | -
ijo1366_T_ECOLI_1452_ACALDtpp | acald [periplasm] <=> Acetaldehyde [cytosol] | several | - | - | -
ijo1366_T_ECOLI_1606_PE141abcpp | H2O [cytosol] + ATP [cytosol] + Phosphatidylethanolamine (ditetradec-7-enoyl, n-C14:1) [cytosol] => ADP [cytosol] + Phosphate [cytosol] + H+ [cytosol] + pe141 [periplasm] | several | - | - | -
ijo1366_T_ECOLI_1683_CYNTtex | cynt [extracellular space] <=> cynt [periplasm] | several | - | - | -
ijo1366_T_ECOLI_1684_CYNTt2pp | H+ [periplasm] + cynt [periplasm] => H+ [cytosol] + cynt [cytosol] | several | - | - | -
ijo1366_T_ECOLI_1437_HPPPNtex | 3hpppn [extracellular space] <=> 3hpppn [periplasm] | several | - | - | -
ijo1366_T_ECOLI_1438_HPPPNt2rpp | 3hpppn [periplasm] + H+ [periplasm] <=> 3-(3-hydroxy-phenyl)propionate [cytosol] + H+ [cytosol] | several | - | - | -
ijo1366_T_ECOLI_1841_HOMt2pp | H+ [periplasm] + hom-L [cytosol] => H+ [cytosol] + hom-L [periplasm] | several | - | - | -
ijo1366_T_ECOLI_1909_HOMtex | hom-L [extracellular space] <=> hom-L [periplasm] | several | - | - | -
ijo1366_T_ECOLI_1757_FRULYStex | frulys [extracellular space] <=> frulys [periplasm] | several | - | - | -
ijo1366_T_ECOLI_1758_FRULYSt2pp | H+ [periplasm] + frulys [periplasm] => H+ [cytosol] + Fructoselysine [cytosol] | several | - | - | -
ijo1366_T_ECOLI_1787_GALURtex | galur [extracellular space] <=> galur [periplasm] | several | - | - | -
ijo1366_T_ECOLI_1788_GALURt2rpp | H+ [periplasm] + galur [periplasm] <=> H+ [cytosol] + galur [cytosol] | several | - | - | -
ijo1366_T_ECOLI_1789_GAMtex | gam [extracellular space] <=> gam [periplasm] | several | - | - | -
ijo1366_T_ECOLI_1790_GAMptspp | Phosphoenolpyruvate [cytosol] + gam [periplasm] => Pyruvate [cytosol] + gam6p [cytosol] | several | - | - | -
ijo1366_T_ECOLI_1804_GLCURtex | Glucuronate [extracellular space] <=> glcur [periplasm] | several | - | - | -
ijo1366_T_ECOLI_1805_GLCURt2rpp | H+ [periplasm] + glcur [periplasm] <=> H+ [cytosol] + glcur [cytosol] | several | - | - | -
ijo1366_T_ECOLI_2028_SO3tex | so3 [extracellular space] <=> so3 [periplasm] | several | - | - | -
ijo1366_T_ECOLI_1908_HIStex | his-L [extracellular space] <=> his-L [periplasm] | several | - | - | -
ijo1366_T_ECOLI_1840_HISt2rpp | H+ [periplasm] + his-L [periplasm] <=> H+ [cytosol] + L-Histidine [cytosol] | several | - | - | -
ijo1366_T_ECOLI_1573_HISabcpp | H2O [cytosol] + ATP [cytosol] + his-L [periplasm] => ADP [cytosol] + Phosphate [cytosol] + H+ [cytosol] + L-Histidine [cytosol] | several | - | - | -
ijo1366_T_ECOLI_1626_PIuabcpp | H2O [cytosol] + ATP [cytosol] + Phosphate [periplasm] => ADP [cytosol] + 2 Phosphate [cytosol] + H+ [cytosol] | several | - | - | -
ijo1366_T_ECOLI_1680_CU2tex | cu2 [extracellular space] <=> cu2 [periplasm] | several | - | - | -
ijo1366_T_ECOLI_1681_CU2tpp | cu2 [periplasm] => cu2 [cytosol] | several | - | - | -
ijo1366_T_ECOLI_1546_CU2abcpp | H2O [cytosol] + ATP [cytosol] + cu2 [cytosol] => ADP [cytosol] + Phosphate [cytosol] + H+ [cytosol] + cu2 [periplasm] | several | - | - | -
ijo1366_T_ECOLI_1811_GLYtex | gly [extracellular space] <=> gly [periplasm] | several | - | - | -
ijo1366_T_ECOLI_1812_GLYt2pp | gly [periplasm] + H+ [periplasm] => Glycine [cytosol] + H+ [cytosol] | several | - | - | -
ijo1366_T_ECOLI_2071_XTSNtex | xtsn [extracellular space] <=> xtsn [periplasm] | several | - | - | -
ijo1366_T_ECOLI_1893_XTSNt2rpp | H+ [periplasm] + xtsn [periplasm] <=> H+ [cytosol] + xtsn [cytosol] | several | - | - | -
ijo1366_T_ECOLI_2067_VALtex | val-L [extracellular space] <=> L-Valine [periplasm] | several | - | - | -
ijo1366_T_ECOLI_1891_VALt2rpp | H+ [periplasm] + L-Valine [periplasm] <=> H+ [cytosol] + L-Valine [cytosol] | several | - | - | -
ijo1366_T_ECOLI_1639_VALabcpp | H2O [cytosol] + ATP [cytosol] + L-Valine [periplasm] => ADP [cytosol] + Phosphate [cytosol] + H+ [cytosol] + L-Valine [cytosol] | several | - | - | -
ijo1366_T_ECOLI_1910_HXAtex | hxa [extracellular space] <=> hxa [periplasm] | several | - | - | -
ijo1366_ECOLI_1533_FACOAL60t2pp_nottransport | ATP [cytosol] + CoA [cytosol] + H+ [periplasm] + hxa [periplasm] => PPi [cytosol] + AMP [cytosol] + H+ [cytosol] + hxcoa [cytosol] | several | - | - | -
ijo1366_T_ECOLI_1842_HEXt2rpp | H+ [periplasm] + hxa [periplasm] <=> H+ [cytosol] + hxa [cytosol] | several | - | - | -
ijo1366_T_ECOLI_1406_2AGPE141tipp | 2agpe141 [periplasm] => 2-Acyl-sn-glycero-3-phosphoethanolamine (n-C14:1) [cytosol] | several | - | - | -
ijo1366_T_ECOLI_1625_PHEMEabcpp | H2O [cytosol] + ATP [cytosol] + Heme [cytosol] => ADP [cytosol] + Phosphate [cytosol] + pheme [periplasm] + H+ [cytosol] | several | - | - | -
ijo1366_T_ECOLI_2005_PHEMEtiex | pheme [periplasm] => pheme [extracellular space] | several | - | - | -
ijo1366_T_ECOLI_1400_23DAPPAtex | 23dappa [extracellular space] <=> 23dappa [periplasm] | several | - | - | -
ijo1366_T_ECOLI_1401_23DAPPAt2pp | H+ [periplasm] + 23dappa [periplasm] => H+ [cytosol] + 2,3-Diaminopropionate [cytosol] | several | - | - | -